One subsystem of Lactobacillus reuteri strain KLR3004 (Tjmoutinho/Lactobacillus), a genome-scale metabolic model of Limosilactobacillus reuteri: 3 reactions and 1 gene.
The model file names no subsystems; reactions are grouped by the subsystem or pathway that their identifiers have in BiGG, VMH, KEGG or MetaCyc, so a group may be only a fragment of its pathway.

- NAD + 3-Hydroxy-OPC8-CoA <=> NADH + H+ + 3-Oxo-OPC8-CoA in the cytosol. rxn07680 (EC 1.1.1.211, 1.1.1.35), encoded by 1598_._301_._peg_._461.
- NAD + 3-Hydroxy-OPC4-CoA <=> NADH + H+ + 3-Oxo-OPC4-CoA in the cytosol. rxn07688 (EC 1.1.1.211, 1.1.1.35), encoded by 1598_._301_._peg_._461.
- NAD + 3-Hydroxy-OPC6-CoA <=> NADH + H+ + 3-Oxo-OPC6-CoA in the cytosol. rxn07684 (EC 1.1.1.211, 1.1.1.35), encoded by 1598_._301_._peg_._461.

Subsystem: alpha-Linolenic acid metabolism